One subsystem of 1776383.0 (lanl/friendlyNets), a genome-scale metabolic model of Clostridium sp. SN20: 5 reactions and 7 genes.
The model file names no subsystems; reactions are grouped by the subsystem or pathway that their identifiers have in BiGG, VMH, KEGG or MetaCyc, so a group may be only a fragment of its pathway.

1. maltose glucohydrolase, EC 3.2.1.20
   H2O + Maltose => 2 D-Glucose  (cytosol)
   Genes: WP_268061069.1

2. Maltose:phosphate 1-beta-D-glucosyltransferase, EC 2.4.1.8
   Phosphate + Maltose <=> beta-D-Glucose 1-phosphate + D-Glucose  (cytosol)
   Genes: WP_268059876.1 or WP_268061066.1

3. alpha,alpha-Trehalose-6-phosphate phosphoglucohydrolase, EC 3.2.1.122, 3.2.1.93
   Trehalose 6-phosphate + H2O <=> D-glucose-6-phosphate + D-Glucose  (cytosol)
   Genes: WP_268062892.1

4. ATP:alpha-D-glucose-1-phosphate adenylyltransferase, EC 2.7.7.27
   ATP + Glucose-1-phosphate => ADPglucose + PPi  (cytosol)
   Genes: WP_268062619.1 and WP_268062618.1

5. cellobiose glucohydrolase, EC 3.2.1.21, 3.2.1.74
   CELB + H2O => 2 D-Glucose  (cytosol)
   Genes: WP_268060525.1

Genes: WP_268061069.1, WP_268062619.1, WP_268062618.1, WP_268059876.1, WP_268061066.1, WP_268062892.1, WP_268060525.1

Subsystem: Starch and sucrose metabolism